Fatty acid synthesis in an organism or community that the file does not name
Subsystem of 947 (emmaatlls/git_repository_emma), a genome-scale metabolic model of an organism or community that the file does not name. It holds 3 reactions and 2 genes.
The model file names no subsystems; reactions are grouped by the subsystem or pathway that their identifiers have in BiGG, VMH, KEGG or MetaCyc, so a group may be only a fragment of its pathway.

1. B-ketoacyl synthetase (octadecanoate) (KAS13), EC 2.3.1.41
   Acetyl-CoA + 23 H+ + 8 Malonyl CoA + 16 Nicotinamide adenine dinucleotide phosphate - reduced -> 8 CO2 + 9 Coenzyme A + 7 H2O + 16 Nicotinamide adenine dinucleotide phosphate + Octadecanoate (n-C18:0)  (cytosol)
   Genes: BCAAOG_02257 and BCAAOG_03320
   MetaNetX MNXR100911

2. B-ketoacyl synthetase (n-C18:1) (KAS17)
   Acetyl-CoA + 22 H+ + 8 Malonyl CoA + 15 Nicotinamide adenine dinucleotide phosphate - reduced -> 8 CO2 + 9 Coenzyme A + 7 H2O + 15 Nicotinamide adenine dinucleotide phosphate + Octadecenoate (n-C18:1)  (cytosol)
   Genes: BCAAOG_02257 and BCAAOG_03320
   MetaNetX MNXR100915

3. B-ketoacyl synthetase (n-C16:1) (KAS7)
   Acetyl-CoA + 19 H+ + 7 Malonyl CoA + 13 Nicotinamide adenine dinucleotide phosphate - reduced -> 7 CO2 + 8 Coenzyme A + 6 H2O + Hexadecenoate (n-C16:1) + 13 Nicotinamide adenine dinucleotide phosphate  (cytosol)
   Genes: BCAAOG_02257 and BCAAOG_03320
   MetaNetX MNXR100923